One subsystem of BOFsensitivity_Yl (jdtibochab/sensitivityAnalysis), a genome-scale metabolic model of Yarrowia lipolytica CLIB122: 151 reactions and 1 gene.

1. raffinose invertase
   H2O + Raffinose => D-Fructose + Melibiose  (extracellular space)
   Genes: YALI0F05192g

Boundary reactions, extracellular space, leaves the system: 1 3 beta D Glucan; D-Lactate; R Mevalonate; L-Lactate; 3-Carboxy-3-hydroxy-4-methylpentanoate; CO2; Citrate; Glycine; L-Alanine; L Arabinitol; L-Asparagine; L-Aspartate; L-Glutamate; L-Lysine; L-Serine; L-Threonine; Myo-Inositol; Hexadecanoate (n-C16:0); Octadecanoate (n-C18:0); Urea.

Boundary reactions, extracellular space, closed by default: L-Carnitine; (R)-Pantothenate; R R 2 3 Butanediol; L-Malate; Sn-Glycero-3-phospho-1-inositol; 1 Acyl sn glycerol 3 phosphocholine yeast specific C2420H4922N100O700P100; Deoxyadenosine; Deoxyguanosine; Deoxyinosine; Deoxyuridine; 2-Oxoglutarate; 4-Aminobenzoate; 5-Amino-4-oxopentanoate; 5-Formyltetrahydrofolate; 7,8-Diaminononanoate; 8-Amino-7-oxononanoate; Xanthine; Acetaldehyde; Acetate; Adenine; Adenosine 3',5'-bisphosphate; Adenosine; Allantoate; Allantoin; Trehalose; D-Glucosamine 6-phosphate; Bicarbonate; Biotin; Choline; Cytidine; Cytosine; D Arabinose; D-Fructose; D-Galactose; D-Galacturonate; D-Sorbitol; D-Mannose; D-Ribose; D-Xylose; Decanoate (n-C10:0); Deoxycytidine; DTTP; Episterol; Ergosterol; Ethanol; Ethanolamine; Fecosterol; FMN; Folate; Formate; Fumarate; 4-Aminobutanoate; Oxidized glutathione; Reduced glutathione; Glycerol; Glycolaldehyde; Glyoxylate; Guanine; Guanosine; Hexadecanal; Hypoxanthine; Inosine; Fe2+; Isoamyl acetate; Isoamyl alcohol; L-Arabinose; L-Arginine; L-Cysteine; L Sorbitol; L-Glutamine; L-Histidine; L-Homoserine; L-Isoleucine; L-Leucine; L-Methionine; L-Phenylalanine; L-Proline; L Sorbose; L-Tryptophan; L-Tyrosine; L-Valine; Lanosterol; Dodecanoate (n-C12:0); Maltose; Nicotinate; NMN; Octanoate (n-C8:0); Ornithine; Oxaloacetate; Hexadecenoate (n-C16:1); Pectin; Potassium; Putrescine; Pyridoxine; Pyruvate; Riboflavin; S-Adenosyl-L-methionine; S-Methyl-L-methionine; Sn-Glycero-3-phosphocholine; Sodium; Spermidine; Spermine; Succinate; Sucrose; Sulfite; Taurine; Thiamine diphosphate; Thiamin; Thiamin monophosphate; Thymidine; Uracil; Uridine; Xanthosine; Xylitol; Zymosterol; 14-demethyllanosterol; Ergosta 5 7 22 24 28 tetraen 3beta ol; Butyrate (n-C4:0); Hexanoate (n-C6:0); Octadecenoate (n-C18:1); Tetradecanoate (n-C14:0); Raffinose; Melibiose.

Boundary reactions, extracellular space, both ways: Ammonia; D-Glucose; H+; O2; Phosphate; Sulfate; H2O.

Subsystem: Exchange